Cardiolipin Biosynthesis CL(18:0/22:5(4Z,7Z,10Z,13Z,16Z)/20:5(5Z,8Z,11Z,14Z,17Z)/16:0) (SMP0213434)

Organism: Homo sapiens
Category: Metabolite Pathway / Metabolic

Summary
Cardiolipin (CL) is an important component of the inner mitochondrial membrane where it constitutes about 20% of the total lipid composition. It is essential for the optimal function of numerous enzymes that are involved in mitochondrial energy metabolism (Wikipedia). Cardiolipin biosynthesis occurs mainly in the mitochondria, but there also exists an alternative synthesis route for CDP-diacylglycerol that takes place in the endoplasmic reticulum. This second route may supplement this pathway. All membrane-localized enzymes are coloured dark green in the image. First, dihydroxyacetone phosphate (or glycerone phosphate) from glycolysis is used by the cytosolic enzyme glycerol-3-phosphate dehydrogenase [NAD(+)] to synthesize sn-glycerol 3-phosphate. Second, the mitochondrial outer membrane enzyme glycerol-3-phosphate acyltransferase esterifies an acyl-group to the sn-1 position of sn-glycerol 3-phosphate to form 1-acyl-sn-glycerol 3-phosphate (lysophosphatidic acid or LPA). Third, the enzyme 1-acyl-sn-glycerol-3-phosphate acyltransferase converts LPA into phosphatidic acid (PA or 1,2-diacyl-sn-glycerol 3-phosphate) by esterifying an acyl-group to the sn-2 position of the glycerol backbone. PA is then transferred to the inner mitochondrial membrane to continue cardiolipin synthesis. Fourth, magnesium-dependent phosphatidate cytidylyltransferase catalyzes the conversion of PA into CDP-diacylglycerol. Fifth, CDP-diacylglycerol--glycerol-3-phosphate 3-phosphatidyltransferase synthesizes phosphatidylglycerophosphate (PGP). Sixth, phosphatidylglycerophosphatase and protein-tyrosine phosphatase dephosphorylates PGP to form phosphatidylglycerol (PG). Last, cardiolipin synthase catalyzes the synthesis of cardiolipin by transferring a phosphatidyl group from a second CDP-diacylglycerol to PG. It requires a divalent metal cation cofactor.

Reactions among these elements
1. Dihydroxyacetone phosphate + NADH => Glycerol 3-phosphate + NAD; catalyst: Glycerol-3-phosphate dehydrogenase [NAD(+)], cytoplasmic (GPD1)
2. LysoPA(18:0/0:0) + Osbondoyl-CoA => PA(18:0/22:5(4Z,7Z,10Z,13Z,16Z)) + Coenzyme A; catalyst: 1-Acyl-sn-glycerol-3-phosphate acyltransferase epsilon (AGPAT5)
3. Cytidine triphosphate + PA(18:0/22:5(4Z,7Z,10Z,13Z,16Z)) => Pyrophosphate + CDP-DG(18:0/22:5(4Z,7Z,10Z,13Z,16Z)); catalyst: Phosphatidate cytidylyltransferase 2 (CDS2)
4. CDP-DG(18:0/22:5(4Z,7Z,10Z,13Z,16Z)) + Glycerol 3-phosphate => PGP(18:0/22:5(4Z,7Z,10Z,13Z,16Z)) + Cytidine monophosphate; catalyst: CDP-diacylglycerol--glycerol-3-phosphate 3-phosphatidyltransferase, mitochondrial (PGS1)

Proteins
Glycerol-3-phosphate dehydrogenase [NAD(+)], cytoplasmic (GPD1, P21695); 1-Acyl-sn-glycerol-3-phosphate acyltransferase epsilon (AGPAT5, Q9NUQ2); Phosphatidate cytidylyltransferase 2 (CDS2, O95674); CDP-diacylglycerol--glycerol-3-phosphate 3-phosphatidyltransferase, mitochondrial (PGS1, Q32NB8); Phosphatidylglycerophosphatase and protein-tyrosine phosphatase 1 (PTPMT1, Q8WUK0); Cardiolipin synthase (CRLS1, Q9UJA2); Glycerol-3-phosphate acyltransferase

Genes in the diagram
GPAM

Metabolites
CDP-DG(18:0/22:5(4Z,7Z,10Z,13Z,16Z)); Coenzyme A; Cytidine monophosphate; Cytidine triphosphate; Dihydroxyacetone phosphate; Glycerol 3-phosphate; Heptadecanoyl-CoA; Hydrogen Ion; LysoPA(18:0/0:0); NAD; NADH; Osbondoyl-CoA; PA(18:0/22:5(4Z,7Z,10Z,13Z,16Z)); PG(16:0/16:0); PGP(18:0/22:5(4Z,7Z,10Z,13Z,16Z)); Phosphate; Pyrophosphate; Water

References
PMID 16678169, PMID 21173190, PMID 22409430, PMID 16460752, PMID 24549054, PMID 7772607, PMID 14702039, PMID 17974005